Lactobacillus crispatus 125-2-CHN (Tjmoutinho/Lactobacillus): Pentose phosphate pathway
Organism: Lactobacillus crispatus
14 reactions and 15 genes.
The model file names no subsystems; reactions are grouped by the subsystem or pathway that their identifiers have in BiGG, VMH, KEGG or MetaCyc, so a group may be only a fragment of its pathway.

1. ATP:D-ribose 5-phosphotransferase (rxn00772_c), EC 2.7.1.15
   ATP + D-Ribose ⇌ ADP + H+ + ribose-5-phosphate  (cytosol)
   Genes: 575595_._3_._peg_._1973

2. ATP:D-ribose-5-phosphate diphosphotransferase (rxn00770_c), EC 2.7.6.1
   ATP + ribose-5-phosphate ⇌ AMP + H+ + PRPP  (cytosol)
   Genes: 575595_._3_._peg_._1584 or 575595_._3_._peg_._1849

3. D-Ribose 1,5-phosphomutase (rxn00778_c), EC 5.4.2.2, 5.4.2.7
   Ribose 1-phosphate ⇌ ribose-5-phosphate  (cytosol)
   Genes: 575595_._3_._peg_._1160

4. ATP:2-dehydro-3-deoxy-D-gluconate 6-phosphotransferase (rxn01123_c), EC 2.7.1.178, 2.7.1.45
   ATP + 2-keto-3-deoxygluconate ⇌ ADP + H+ + 2-Keto-3-deoxy-6-phosphogluconate  (cytosol)
   Genes: 575595_._3_._peg_._1151

5. 2-dehydro-3-deoxy-D-gluconate-6-phosphate D-glyceraldehyde-3-phosphate-lyase (rxn03884_c), EC 4.1.2.-, 4.1.2.14
   2-Keto-3-deoxy-6-phosphogluconate ⇌ Pyruvate + Glyceraldehyde3-phosphate  (cytosol)
   Genes: 575595_._3_._peg_._868 and 575595_._3_._peg_._868

6. ATP:(R)-glycerate 2-phosphotransferase (rxn08647_c), EC 2.7.1.-, 2.7.1.165, 2.7.1.31
   ATP + Glycerate ⇌ ADP + H+ + 2-Phospho-D-glycerate  (cytosol)
   Genes: 575595_._3_._peg_._319

7. Deoxyribokinase (rxn01987_c), EC 2.7.1.15
   ADP + H+ + deoxyribose-5-phosphate ⇌ ATP + Thyminose  (cytosol)
   Genes: 575595_._3_._peg_._1973

8. ATP:D-Gluconate 6-phosphotransferase (rxn01275_c), EC 2.7.1.12
   ATP + GLCN ⇌ ADP + H+ + 6-Phospho-D-gluconate  (cytosol)
   Genes: 575595_._3_._peg_._1730 or 575595_._3_._peg_._1730

9. 6-Phospho-D-gluconate:NADP+ 2-oxidoreductase (decarboxylating) (rxn01115_c), EC 1.1.1.351, 1.1.1.44
   NADP + 6-Phospho-D-gluconate → NADPH + CO2 + D-Ribulose5-phosphate  (cytosol)
   Genes: 575595_._3_._peg_._1469

10. D-Ribulose-5-phosphate 3-epimerase (rxn01116_c), EC 5.1.3.1
   D-Ribulose5-phosphate ⇌ D-Xylulose5-phosphate  (cytosol)
   Genes: 575595_._3_._peg_._545 or 575595_._3_._peg_._975

11. D-Xylulose 5-phosphate D-glyceraldehyde-3-phosphate-lyase (adding phosphate; acetyl-phosphate-forming) (rxn01187_c), EC 4.1.2.22, 4.1.2.9
   Phosphate + D-Xylulose5-phosphate → H2O + Glyceraldehyde3-phosphate + Acetylphosphate  (cytosol)
   Genes: 575595_._3_._peg_._1703 or 575595_._3_._peg_._1965

12. D-ribose-5-phosphate aldose-ketose-isomerase (rxn00777_c), EC 5.3.1.6
   D-Ribulose5-phosphate → ribose-5-phosphate  (cytosol)

13. beta-D-Glucose-6-phosphate:NADP+ 1-oxoreductase (rxn01975_c), EC 1.1.1.49
   NADP + beta-D-Glucose 6-phosphate ⇌ NADPH + H+ + 6-phospho-D-glucono-1-5-lactone  (cytosol)
   Genes: 575595_._3_._peg_._1790

14. 6-Phospho-D-glucono-1,5-lactone lactonohydrolase (rxn01476_c), EC 3.1.1.31
   H2O + 6-phospho-D-glucono-1-5-lactone → H+ + 6-Phospho-D-gluconate  (cytosol)
   Genes: 575595_._3_._peg_._88